# Biosynthesis of nucleotide sugars - Novilysobacter avium
KEGG pathway lavi01250
Organism: Novilysobacter avium (Prokaryotes > Bacteria > other Gammaproteobacteria > Novilysobacter)
Derived from the reference map by orthology, which does not show that the pathway is active here.
Class: Pathway map

[UDP-MurNAc biosynthesis, Fru-6P => UDP-MurNAc (module M00995, complete in this genome)]
Step 1: D-Fructose 6-phosphate => D-Glucosamine 6-phosphate. L-Glutamine + D-Fructose 6-phosphate <=> L-Glutamate + D-Glucosamine 6-phosphate (R00768, EC 2.6.1.16). Catalysed by glutamine---fructose-6-phosphate transaminase (isomerizing): glmS (INQ42_10960).
Step 2: D-Glucosamine 6-phosphate => alpha-D-Glucosamine 1-phosphate. alpha-D-Glucosamine 1-phosphate <=> D-Glucosamine 6-phosphate (R02060, EC 5.4.2.10). Catalysed by phosphoglucosamine mutase: glmM (INQ42_07995).
Step 3: alpha-D-Glucosamine 1-phosphate => N-Acetyl-alpha-D-glucosamine 1-phosphate. Acetyl-CoA + alpha-D-Glucosamine 1-phosphate <=> CoA + N-Acetyl-alpha-D-glucosamine 1-phosphate (R05332, EC 2.3.1.157). Catalysed by bifunctional UDP-N-acetylglucosamine pyrophosphorylase / glucosamine-1-phosphate N-acetyltransferase: glmU (INQ42_10965).
Step 4: N-Acetyl-alpha-D-glucosamine 1-phosphate => UDP-N-acetyl-alpha-D-glucosamine. UTP + N-Acetyl-alpha-D-glucosamine 1-phosphate <=> Diphosphate + UDP-N-acetyl-alpha-D-glucosamine (R00416, EC 2.7.7.23). Catalysed by bifunctional UDP-N-acetylglucosamine pyrophosphorylase / glucosamine-1-phosphate N-acetyltransferase: glmU.
Step 5: UDP-N-acetyl-alpha-D-glucosamine => UDP-N-acetyl-3-(1-carboxyvinyl)-D-glucosamine. Phosphoenolpyruvate + UDP-N-acetyl-alpha-D-glucosamine <=> UDP-N-acetyl-3-(1-carboxyvinyl)-D-glucosamine + Orthophosphate (R00660, EC 2.5.1.7). Catalysed by UDP-N-acetylglucosamine 1-carboxyvinyltransferase: murA (INQ42_04005).
Step 6: UDP-N-acetyl-3-(1-carboxyvinyl)-D-glucosamine => UDP-N-acetylmuramate. UDP-N-acetylmuramate + NAD+ <=> UDP-N-acetyl-3-(1-carboxyvinyl)-D-glucosamine + NADH + H+ (R03191, EC 1.3.1.98). Catalysed by UDP-N-acetylmuramate dehydrogenase: murB (INQ42_04865). Alternatively: UDP-N-acetylmuramate + NADP+ <=> UDP-N-acetyl-3-(1-carboxyvinyl)-D-glucosamine + NADPH + H+ (R03192, EC 1.3.1.98). Catalysed by UDP-N-acetylmuramate dehydrogenase: murB.

[CMP-KDO biosynthesis, ribulose-5P => CMP-KDO (module M00063, complete in this genome)]
Step 1: D-Ribulose 5-phosphate => D-Arabinose 5-phosphate. D-Arabinose 5-phosphate <=> D-Ribulose 5-phosphate (R01530, EC 5.3.1.13). Catalysed by arabinose-5-phosphate isomerase: INQ42_03995.
Step 2: D-Arabinose 5-phosphate => 3-Deoxy-D-manno-octulosonate 8-phosphate. 3-Deoxy-D-manno-octulosonate 8-phosphate + Orthophosphate <=> Phosphoenolpyruvate + D-Arabinose 5-phosphate + H2O (R03254, EC 2.5.1.55). Catalysed by 2-dehydro-3-deoxyphosphooctonate aldolase (KDO 8-P synthase): kdsA (INQ42_03770).
Step 3: 3-Deoxy-D-manno-octulosonate 8-phosphate => 3-Deoxy-D-manno-octulosonate. 3-Deoxy-D-manno-octulosonate 8-phosphate + H2O <=> 3-Deoxy-D-manno-octulosonate + Orthophosphate (R03350, EC 3.1.3.45). Catalysed by 3-deoxy-D-manno-octulosonate 8-phosphate phosphatase (KDO 8-P phosphatase): INQ42_03990.
Step 4: 3-Deoxy-D-manno-octulosonate => CMP-3-deoxy-D-manno-octulosonate. CTP + 3-Deoxy-D-manno-octulosonate <=> Diphosphate + CMP-3-deoxy-D-manno-octulosonate (R03351, EC 2.7.7.38). Catalysed by 3-deoxy-manno-octulosonate cytidylyltransferase (CMP-KDO synthetase): kdsB (INQ42_07755).

[dTDP-L-Rha biosynthesis, Glc-1P => dTDP-L-Rha (module M00793, complete in this genome)]
Step 1: D-Glucose 1-phosphate => dTDP-glucose. dTTP + D-Glucose 1-phosphate <=> Diphosphate + dTDP-glucose (R02328, EC 2.7.7.24). Catalysed by glucose-1-phosphate thymidylyltransferase: rfbA (INQ42_04205).
Step 2: dTDP-glucose => dTDP-4-oxo-6-deoxy-D-glucose. dTDP-glucose <=> dTDP-4-oxo-6-deoxy-D-glucose + H2O (R06513, EC 4.2.1.46). Catalysed by dTDP-glucose 4,6-dehydratase: rfbB (INQ42_04200).
Step 3: dTDP-4-oxo-6-deoxy-D-glucose <=> dTDP-4-dehydro-beta-L-rhamnose (R06514, EC 5.1.3.13). Catalysed by dTDP-4-dehydrorhamnose 3,5-epimerase: rfbC (INQ42_04210).
Step 4: dTDP-4-dehydro-beta-L-rhamnose => dTDP-L-rhamnose. dTDP-L-rhamnose + NADP+ <=> dTDP-4-dehydro-beta-L-rhamnose + NADPH + H+ (R02777, EC 1.1.1.133). Catalysed by dTDP-4-dehydrorhamnose reductase: rfbD (INQ42_04215).

[UDP-MurNAc biosynthesis, anhMurNAc => UDP-MurNAc (module M00996, complete in this genome)]
Step 1: 1,6-Anhydro-N-acetyl-beta-muramate => N-Acetylmuramic acid 6-phosphate. ATP + 1,6-Anhydro-N-acetyl-beta-muramate + H2O <=> ADP + N-Acetylmuramic acid 6-phosphate (R12755, EC 2.7.1.170). Catalysed by anhydro-N-acetylmuramic acid kinase: INQ42_00845.
Step 2: N-Acetylmuramic acid 6-phosphate => N-Acetylmuramate. N-Acetylmuramic acid 6-phosphate + H2O <=> N-Acetylmuramate + Orthophosphate (R11785, EC 3.1.3.105). Catalysed by N-acetyl-D-muramate 6-phosphate phosphatase: INQ42_05000.
Step 3: N-Acetylmuramate => N-Acetylmuramic acid alpha-1-phosphate. N-Acetylmuramate + ATP <=> N-Acetylmuramic acid alpha-1-phosphate + ADP (R11024, EC 2.7.1.221). Catalysed by N-acetylmuramate 1-kinase: INQ42_04050.
Step 4: N-Acetylmuramic acid alpha-1-phosphate => UDP-N-acetylmuramate. N-Acetylmuramic acid alpha-1-phosphate + UTP <=> UDP-N-acetylmuramate + Diphosphate (R11025, EC 2.7.7.99). Catalysed by N-acetyl-alpha-D-muramate 1-phosphate uridylyltransferase: INQ42_04045.

[GDP-Man biosynthesis, Fru-6P => GDP-Man (module M01000, complete in this genome)]
Step 1: D-Fructose 6-phosphate <=> D-Mannose 6-phosphate. D-Mannose 6-phosphate <=> D-Fructose 6-phosphate (R00772, EC 5.3.1.8). Catalysed by mannose-1-phosphate guanylyltransferase / mannose-6-phosphate isomerase: INQ42_10565.
Step 2: D-Mannose 6-phosphate <=> D-Mannose 1-phosphate (R01818, EC 5.4.2.8). Catalysed by phosphomannomutase / phosphoglucomutase: INQ42_00815.
Step 3: D-Mannose 1-phosphate => GDP-mannose. GTP + D-Mannose 1-phosphate <=> Diphosphate + GDP-mannose (R00885, EC 2.7.7.13). Catalysed by mannose-1-phosphate guanylyltransferase / mannose-6-phosphate isomerase: INQ42_10565.

[UDP-GlcA/GalA biosynthesis, UDP-Glc => UDP-GlcA => UDP-GalA (module M00999, complete in this genome)]
Step 1: UDP-glucose => UDP-glucuronate. UDP-glucose + H2O + 2 NAD+ <=> UDP-glucuronate + 2 NADH + 2 H+ (R00286, EC 1.1.1.22). Catalysed by UDPglucose 6-dehydrogenase: INQ42_07385.
Step 2: UDP-glucuronate <=> UDP-D-galacturonate (R01385, EC 5.1.3.6). Catalysed by UDP-glucuronate 4-epimerase: INQ42_04400.

[UDP-Glc biosynthesis, Glc => UDP-Glc (module M00549, partly present)]
Step 1: alpha-D-Glucose => alpha-D-Glucose 6-phosphate. Reaction R01786 or R02189. No gene is listed for this step.
Step 2: alpha-D-Glucose 6-phosphate => D-Glucose 1-phosphate. D-Glucose 1-phosphate <=> alpha-D-Glucose 6-phosphate (R00959, EC 5.4.2.2). Catalysed by phosphoglucomutase: INQ42_06565; phosphomannomutase / phosphoglucomutase: INQ42_00815.
Step 3: D-Glucose 1-phosphate => UDP-glucose. UTP + D-Glucose 1-phosphate <=> Diphosphate + UDP-glucose (R00289, EC 2.7.7.9). Catalysed by UTP--glucose-1-phosphate uridylyltransferase: galU (INQ42_06255).

[UDP-GalNAcA biosynthesis, UDP-GlcNAc => UDP-GalNAcA (module M01036, partly present)]
Step 1: UDP-N-acetyl-alpha-D-glucosamine => UDP-N-acetyl-2-amino-2-deoxy-D-glucuronate. UDP-N-acetyl-alpha-D-glucosamine + 2 NAD+ + H2O <=> UDP-N-acetyl-2-amino-2-deoxy-D-glucuronate + 2 NADH + 2 H+ (R00421, EC 1.1.1.136). Catalysed by UDP-N-acetyl-D-glucosamine/UDP-N-acetyl-D-galactosamine dehydrogenase: tviB (INQ42_08465).
Step 2: UDP-N-acetyl-2-amino-2-deoxy-D-glucuronate <=> UDP-N-acetyl-D-galactosaminuronic acid. Reaction R08706. No gene is listed for this step.
Step 3: From the substrate of step 1: UDP-N-acetyl-alpha-D-glucosamine <=> UDP-N-acetyl-D-galactosamine. Reaction R00418. No gene is listed for this step.
Step 4: UDP-N-acetyl-D-galactosamine => UDP-N-acetyl-D-galactosaminuronic acid. UDP-N-acetyl-D-galactosamine + 2 NAD+ + H2O <=> UDP-N-acetyl-D-galactosaminuronic acid + 2 NADH + 2 H+ (R06894, EC 1.1.1.-). Catalysed by UDP-N-acetyl-D-glucosamine/UDP-N-acetyl-D-galactosamine dehydrogenase: tviB.

[Further reactions]
  UDP-glucose <=> UDP-alpha-D-galactose (R00291, EC 5.1.3.2). Catalysed by UDP-glucose 4-epimerase: galE (INQ42_08285).
  alpha-D-Glucose 6-phosphate <=> D-Fructose 6-phosphate (R13199, EC 5.3.1.9). Catalysed by glucose-6-phosphate isomerase: pgi (INQ42_06570).
  N-Acetyl-D-glucosamine => N-Acetyl-alpha-D-glucosamine 1-phosphate. N-Acetyl-D-glucosamine + ATP <=> N-Acetyl-alpha-D-glucosamine 1-phosphate + ADP (R08968, EC 2.7.1.162, 2.7.1.-). Catalysed by N-acetylmuramate 1-kinase: INQ42_04050.

[Modules complete in this genome]
  CMP-KDO biosynthesis, ribulose-5P => CMP-KDO (M00063)
  dTDP-L-Rha biosynthesis, Glc-1P => dTDP-L-Rha (M00793)
  UDP-GlcNAc biosynthesis, prokaryotes, Fru-6P => UDP-GlcNAc (M00909)
  UDP-MurNAc biosynthesis, Fru-6P => UDP-MurNAc (M00995)
  UDP-GlcA/GalA biosynthesis, UDP-Glc => UDP-GlcA => UDP-GalA (M00999)
  UDP-MurNAc biosynthesis, anhMurNAc => UDP-MurNAc (M00996)
  GDP-Man biosynthesis, Fru-6P => GDP-Man (M01000)
